methylerythritol phosphate pathway II in an organism or community that the file does not name
Subsystem of GCA_023347275.1 (dienerlab/2026_strain_course), a genome-scale metabolic model of an organism or community that the file does not name. It holds 14 reactions and 6 genes.

1. CTP: 2-C-Methyl-D-erythritol 4-phosphate cytidylyltransferase, EC 2.7.7.60
   CTP + 2-C-methyl-D-erythritol4-phosphate <=> PPi + 4--cytidine5-diphospho-2-C-methyl-D-erythritol  (cytosol)
   Genes: CP094468_1_1807

2. ATP:4-(Cytidine 5'-diphospho)-2-C-methyl-D-erythritol 2-phosphotransferase, EC 2.7.1.148
   ATP + 4--cytidine5-diphospho-2-C-methyl-D-erythritol => H+ + ADP + 2-phospho-4--cytidine5-diphospho-2-C-methyl-D-erythritol  (cytosol)

3. 2-Phospho-4-(cytidine 5'-diphospho)-2-C-methyl-D-erythritol CMP-lyase (cyclizing), EC 4.6.1.12
   2-phospho-4--cytidine5-diphospho-2-C-methyl-D-erythritol => CMP + 2-C-methyl-D-erythritol2-4-cyclodiphosphate  (cytosol)
   Genes: CP094468_1_1807

4. (E)-4-hydroxy-3-methylbut-2-en-1-yl-diphosphate:protein-disulfide, EC 1.17.7.1
   2-C-methyl-D-erythritol2-4-cyclodiphosphate + Protein dithiol => H2O + 1-Hydroxy-2-methyl-2-butenyl 4-diphosphate + Protein disulfide  (cytosol)
   Genes: CP094468_1_1383

5. isopentenyl-diphosphate:NAD(P)+ oxidoreductase, EC 1.17.7.4
   H+ + NADPH + 1-Hydroxy-2-methyl-2-butenyl 4-diphosphate => H2O + NADP + Isopentenyldiphosphate  (cytosol)
   Genes: CP094468_1_683

6. Isopentenyl-diphosphate delta3-delta2-isomerase, EC 5.3.3.2
   Isopentenyldiphosphate <=> DMAPP  (cytosol)

7. 1-hydroxy-2-methyl-2-(E)-butenyl 4-diphosphate reductase (dmpp), EC 1.17.7.4
   H2O + NAD + DMAPP => H+ + NADH + 1-Hydroxy-2-methyl-2-butenyl 4-diphosphate  (cytosol)
   Genes: CP094468_1_683

8. dimethyallyl diphosphate:NADP+ oxidoreductase, EC 1.17.7.4
   H+ + NADPH + 1-Hydroxy-2-methyl-2-butenyl 4-diphosphate => H2O + NADP + DMAPP  (cytosol)
   Genes: CP094468_1_683

9. isopentenyl-diphosphate:NAD+ oxidoreductase, EC 1.17.7.4
   H+ + NADH + 1-Hydroxy-2-methyl-2-butenyl 4-diphosphate => H2O + NAD + Isopentenyldiphosphate  (cytosol)
   Genes: CP094468_1_683

10. (E)-4-hydroxy-3-methylbut-2-enyl-diphosphate synthase, EC 1.17.7.3
   2 H+ + 2-C-methyl-D-erythritol2-4-cyclodiphosphate + 2 Reducedferredoxin => H2O + 1-Hydroxy-2-methyl-2-butenyl 4-diphosphate + 2 Oxidizedferredoxin  (cytosol)
   Genes: CP094468_1_1383

11. 1-Deoxy-D-xylulose-5-phosphate pyruvate-lyase (carboxylating), EC 2.2.1.7
   H+ + Pyruvate + Glyceraldehyde3-phosphate => CO2 + 1-deoxy-D-xylulose5-phosphate  (cytosol)
   Genes: CP094468_1_1234

12. 1-Deoxy-D-xylulose-5-phosphate isomeroreductase, EC 1.1.1.267
   NADP + 2-C-methyl-D-erythritol4-phosphate <=> H+ + NADPH + 1-deoxy-D-xylulose5-phosphate  (cytosol)
   Genes: CP094468_1_1385

13. dTDP-4-amino-4,6-dideoxy-D-glucose acetyltransferase, EC 4.6.1.12
   Acetyl-CoA + dTDP-4-amino-4,6-dideoxy-D-galactose => H+ + CoA + dTDP-4-acetamido-4,6-dideoxy-D-galactose  (cytosol)
   Genes: CP094468_1_1807 or CP094468_1_1837

14. Isopentenyl phosphate isomerase, EC 5.3.3.2
   Isopentenyl phosphate <=> DMAP  (cytosol)

Genes: CP094468_1_1807, CP094468_1_1234, CP094468_1_1385, CP094468_1_683, CP094468_1_1383, CP094468_1_1837